Achromobacter xylosoxidans GCA_001707475.1 (cristalzucsd/Achromobacter_xylosoxidans): Valine, leucine, and isoleucine metabolism
Organism: Achromobacter xylosoxidans
16 reactions and 21 genes.
The model file names no subsystems; reactions are grouped by the subsystem or pathway that their identifiers have in BiGG, VMH, KEGG or MetaCyc, so a group may be only a fragment of its pathway.

- Nicotinamide adenine dinucleotide + 3-Carboxy-2-hydroxy-4-methylpentanoate → H+ + Nicotinamide adenine dinucleotide - reduced + 3-Carboxy-4-methyl-2-oxopentanoate in the cytoplasm. 3-isopropylmalate dehydrogenase (EC 1.1.1.85), encoded by G_OCZ81837__46__1 or G_OCZ70090__46__1.
- H+ + 3-Carboxy-4-methyl-2-oxopentanoate → 4-Methyl-2-oxopentanoate + CO2 in the cytoplasm. 2-Oxo-4-methyl-3-carboxypentanoate decarboxylation (EC 1.1.1.85), encoded by G_OCZ81837__46__1.
- 4-Methyl-2-oxopentanoate + L-Glutamate ⇌ 2-Oxoglutarate + L-Leucine in the cytoplasm. Leucine transaminase (EC 2.6.1.42, 2.6.1.6, 2.6.1.67), encoded by G_OCZ93498__46__1 or G_OCZ63747__46__1.
- 2-Oxoglutarate + L-Isoleucine ⇌ L-Glutamate + (S)-3-Methyl-2-oxopentanoate in the cytoplasm. Isoleucine transaminase (EC 2.6.1.42), encoded by G_OCZ93498__46__1 or G_OCZ63747__46__1.
- 2-Oxoglutarate + L-Valine ⇌ L-Glutamate + 3-Methyl-2-oxobutanoate in the cytoplasm. Valine transaminase (EC 2.6.1.42, 2.6.1.6), encoded by G_OCZ92345__46__1 or G_OCZ93498__46__1 or G_OCZ93498__46__1.
- Acetyl-CoA + 3-Methyl-2-oxobutanoate + H2O → H+ + 3-Carboxy-3-hydroxy-4-methylpentanoate + Coenzyme A in the cytoplasm. 2-isopropylmalate synthase (EC 2.3.3.13), encoded by G_OCZ73467__46__1 or G_OCZ92126__46__1.
- 2-Isopropylmaleate + H2O ⇌ 3-Carboxy-3-hydroxy-4-methylpentanoate in the cytoplasm. 2-isopropylmalate hydratase (EC 4.2.1.33), encoded by (G_OCZ68814__46__1 or G_OCZ81835__46__1) and (G_OCZ81836__46__1 or G_OCZ68813__46__1).
- 3-Methyl-2-oxobutanoate + L-Alanine ⇌ L-Valine + Pyruvate in the cytoplasm. Valine-pyruvate aminotransferase (EC 2.6.1.66), encoded by G_OCZ87221__46__1.
- H+ + 2-Oxobutanoate + Pyruvate → (S)-2-Aceto-2-hydroxybutanoate + CO2 in the cytoplasm. 2-aceto-2-hydroxybutanoate synthase (EC 2.2.1.6), encoded by (G_OCZ93104__46__1 or G_OCZ93104__46__1) and G_OCZ93105__46__1.
- H+ + (S)-2-Aceto-2-hydroxybutanoate + Nicotinamide adenine dinucleotide phosphate - reduced ⇌ Nicotinamide adenine dinucleotide phosphate + (R)-2,3-Dihydroxy-3-methylpentanoate in the cytoplasm. Ketol-acid reductoisomerase (2-Acetolactate) (EC 1.1.1.86), encoded by G_OCZ93106__46__1.
- (R)-2,3-Dihydroxy-3-methylpentanoate → H2O + (S)-3-Methyl-2-oxopentanoate in the cytoplasm. Dihydroxy-acid dehydratase (2,3-dihydroxy-3-methylpentanoate) (EC 4.2.1.9), encoded by G_OCZ71198__46__1 or G_ODA08365__46__1 or G_OCZ92128__46__1.
- H+ + 2 Pyruvate → (S)-2-Acetolactate + CO2 in the cytoplasm. Acetolactate synthase (EC 2.2.1.6), encoded by (G_OCZ93104__46__1 or G_OCZ93104__46__1) and G_OCZ93105__46__1.
- (R)-2,3-Dihydroxy-3-methylbutanoate + Nicotinamide adenine dinucleotide phosphate ⇌ H+ + (S)-2-Acetolactate + Nicotinamide adenine dinucleotide phosphate - reduced in the cytoplasm. Ketol-acid reductoisomerase (2,3-dihydroxy-3-methylbutanoate) (EC 1.1.1.86, 1.1.1.383), encoded by G_OCZ93106__46__1.
- (R)-2,3-Dihydroxy-3-methylbutanoate → 3-Methyl-2-oxobutanoate + H2O in the cytoplasm. Dihydroxy-acid dehydratase (2,3-dihydroxy-3-methylbutanoate) (EC 4.2.1.9), encoded by G_OCZ71198__46__1 or G_ODA08365__46__1 or G_OCZ92128__46__1.
- 3-Carboxy-2-hydroxy-4-methylpentanoate ⇌ 2-Isopropylmaleate + H2O in the cytoplasm. 3-isopropylmalate dehydratase (EC 4.2.1.33), encoded by (G_OCZ81835__46__1 or G_OCZ68814__46__1) and (G_OCZ81836__46__1 or G_OCZ68813__46__1).
- L-Threonine → Ammonium + 2-Oxobutanoate in the cytoplasm. L-threonine deaminase (EC 4.3.1.19), encoded by G_OCZ93112__46__1 or G_OCZ78938__46__1 or G_OCZ70465__46__1.